Cardiolipin Biosynthesis CL(16:0/16:0/18:1(11Z)/20:0) (PW012446)

Organism: Saccharomyces cerevisiae S288C
Source: YMDB

Proteins
Probable 1-acyl-sn-glycerol-3-phosphate acyltransferase (SLC1, YDL052C, P33333); Glycerol-3-phosphate O-acyltransferase 1 (GPT1, YBL011W, P32784); Glycerol-3-phosphate O-acyltransferase 2 (GPT2, YKR067W, P36148); Lysophospholipid acyltransferase (ALE1, YOR175C, Q08548); CDP-diacylglycerol--glycerol-3-phosphate 3-phosphatidyltransferase (PGS1, YCL004W, P25578); Phosphatidate cytidylyltransferase (CDS1, YBR029C, P38221); Cardiolipin synthase (CRD1, YDL142C, Q07560); Lipase 5 (TGL5, YOR081C, Q12043); Lipase 4 (TGL4, YKR089C, P36165); Phosphatidylglycerophosphatase GEP4, mitochondrial (GEP4, YHR100C, P38812); Taz1p (N1NWI7); Cld1p (N1P9W4); Mitochondrial distribution and morphology protein 35 (MDM35, YKL053C-A, O60200); Mitochondrial distribution and morphology protein 10 (MDM10, YAL010C, P18409); Maintenance of mitochondrial morphology protein 1 (MMM1, YLL006W, P41800); Mitochondrial distribution and morphology protein 34 (MDM34, YGL219C, P53083); Phosphatidate cytidylyltransferase, mitochondrial (TAM41, YGR046W, P53230); Protein UPS1, mitochondrial (UPS1, YLR193C, Q05776); Lysophosphatidic acid:oleoyl-CoA acyltransferase 1 (LOA1, YPR139C, Q06508); Mitochondrial distribution and morphology protein 12 (MDM12, YOL009C, Q92328)

Metabolites
Coenzyme A; Glycerol 3-phosphate; Pyrophosphate; LPA(16:0/0:0); Cytidine triphosphate; Palmityl-CoA; Dihydroxyacetone phosphate; Cytidine monophosphate; NADPH; NADP; hexadec-2-enoyl-CoA; palmitoyl-CoA; hydron; water; phosphate; PA(16:0/16:0); PA(16:0/16:1(9Z)); CL(16:0/16:0/18:1(11Z)/20:0); 1-MLCL(0:0/16:0/16:0/16:0); 2-MLCL(16:0/16:0/16:0/0:0); CDP-DG(16:0/16:0); CDP-DG(18:1(11Z)/20:0); PGP(16:0/16:0); PG(16:0/16:0); Glycerone phosphate

Reactions of these enzymes among the pathway's metabolites
1. PA(16:0/16:0) + hydron + Cytidine triphosphate => Pyrophosphate + CDP-DG(16:0/16:0); enzyme: Phosphatidate cytidylyltransferase (CDS1), Phosphatidate cytidylyltransferase, mitochondrial (TAM41)
2. CDP-DG(16:0/16:0) + Glycerol 3-phosphate => PGP(16:0/16:0) + hydron + Cytidine monophosphate; enzyme: CDP-diacylglycerol--glycerol-3-phosphate 3-phosphatidyltransferase (PGS1)
3. PGP(16:0/16:0) + water => phosphate + PG(16:0/16:0); enzyme: Phosphatidylglycerophosphatase GEP4, mitochondrial (GEP4)
4. PG(16:0/16:0) + CDP-DG(18:1(11Z)/20:0) => Cytidine monophosphate + Hydrogen Ion + CL(16:0/16:0/18:1(11Z)/20:0); enzyme: Cardiolipin synthase (CRD1)
5. CL(16:0/16:0/18:1(11Z)/20:0) => 1-MLCL(0:0/16:0/16:0/16:0); enzyme: Cld1p (N1P9W4)
6. 2-MLCL(16:0/16:0/16:0/0:0) => CL(16:0/16:0/18:1(11Z)/20:0); enzyme: Taz1p (N1NWI7)